Gut microbiome atlas model msp_1045, a genome-scale metabolic model of Prevotella sp. CAG:1320 (metagenomic species pangenome msp_1045): subsystems with one or two reactions
The model file names no subsystems; reactions are grouped by the subsystem or pathway that their identifiers have in BiGG, VMH, KEGG or MetaCyc, so a group may be only a fragment of its pathway.

(aminomethyl)phosphonate degradation
1. Pyrophosphate phosphohydrolase (rxn00001), EC 3.6.1.1
   H2O + PPi => 2 Phosphate + 2 H+  (cytosol)

pyruvate fermentation to acetate and lactate I
1. pyruvate:NAD+ 2-oxidoreductase (CoA-acetylating) (rxn00154), EC 1.2.4.1, 1.8.1.4, 2.3.1.12, 1.2.1.51
   NAD + CoA + Pyruvate => NADH + CO2 + Acetyl-CoA  (cytosol)

superoxide radicals degradation
1. Superoxide:superoxide oxidoreductase (rxn00206), EC 1.15.1.1
   2 O2- => O2 + H2O2  (cytosol)

glucose and glucose-1-phosphate degradation
1. D-Glucose-1-phosphate phosphohydrolase (rxn00221), EC 3.1.3.10
   H2O + Glucose-1-phosphate => Phosphate + D-Glucose + H+  (cytosol)

D-Alanine metabolism
1. L-Alanine racemase (rxn00283), EC 5.1.1.1
   L-Alanine <=> D-Alanine  (cytosol)
2. D-AlanineD-Alanine ligase (ADP-forming) (rxn00851), EC 6.3.2.4
   ATP + 2 D-Alanine => ADP + Phosphate + H+ + Ala-Ala  (cytosol)

Carbon fixation pathways in prokaryotes
1. rxn00286, EC 2.8.3.-, 2.8.3.22
   Succinyl-CoA + L-Malate <=> Succinate + Malyl-CoA  (cytosol)

Synthesis and degradation of ketone bodies
1. (S)-3-Hydroxy-3-methylglutaryl-CoA acetoacetate-lyase (rxn00991), EC 4.1.3.4
   HMG-CoA <=> Acetyl-CoA + Acetoacetate  (cytosol)
2. Succinyl-CoA:3-oxo-acid CoA-transferase (rxn00290), EC 2.8.3.5
   Succinyl-CoA + Acetoacetate <=> Succinate + Acetoacetyl-CoA  (cytosol)

superpathway of chorismate metabolism
1. GTP 7,8-8,9-dihydrolase (rxn00299), EC 3.5.4.16
   H2O + GTP => Formate + H+ + 7,8-Dihydroneopterin 3'-triphosphate  (cytosol)

S-methyl-5-thio-alpha-D-ribose 1-phosphate degradation II
1. O-Acetyl-L-homoserine acetate-lyase (adding methanethiol) (rxn00453), EC 2.5.1.49, 4.2.99.10
   MTTL + O-Acetyl-L-homoserine => Acetate + L-Methionine + H+  (cytosol)

beta-alanine biosynthesis II
1. Propanoate:CoA ligase (AMP-forming) (rxn00674), EC 6.2.1.17, 6.2.1.1
   ATP + CoA + H+ + Propionate => PPi + AMP + Propionyl-CoA  (cytosol)

glycerol degradation V
1. Phosphoenolpyruvate:glycerone phosphotransferase (rxn00745), EC 2.7.1.121
   Phosphoenolpyruvate + Glycerone => Pyruvate + Glycerone-phosphate  (cytosol)

choline-O-sulfate degradation
1. Choline sulfate sulfohydrolase (rxn00756), EC 3.1.6.6
   H2O + Choline sulfate => Sulfate + H+ + Choline  (cytosol)

Carbon fixation in photosynthetic organisms
1. D-Fructose 6-phosphate:D-glyceraldehyde-3-phosphate glycolaldehyde (rxn00785), EC 2.2.1.1
   D-fructose-6-phosphate + Glyceraldehyde3-phosphate <=> D-Xylulose5-phosphate + D-Erythrose4-phosphate  (cytosol)
2. Sedoheptulose 1,7-bisphosphate D-glyceraldehyde-3-phosphate-lyase (rxn01334), EC 4.1.2.13
   Sedoheptulose 1,7-bisphosphate <=> Glycerone-phosphate + D-Erythrose4-phosphate  (cytosol)

Tyrosine metabolism
1. 3-Fumarylpyruvate acylhydrolase (rxn00801), EC 3.7.1.5
   H2O + 3-Fumarylpyruvate => Pyruvate + H+ + Fumarate  (cytosol)

Biosynthesis of siderophore group nonribosomal peptides
1. 2,3-dihydro-2,3-dihydroxybenzoate:NAD+ oxidoreductase (rxn01094), EC 1.3.1.28
   NAD + 2,3-Dihydroxy-2,3-dihydrobenzoate => NADH + H+ + 2,3-Dihydroxybenzoate  (cytosol)

superpathway of (Kdo)2-lipid A biosynthesis
1. D-Arabinose-5-phosphate ketol-isomerase (rxn01117), EC 5.3.1.13
   D-Arabinose5-phosphate <=> D-Ribulose5-phosphate  (cytosol)

succinoglycan biosynthesis
1. UDP galactose:undecaprenyl-phosphate galactose phosphotransferase (rxn01119), EC 2.7.8.6
   UDP-galactose + Undecaprenylphosphate <=> UMP + alpha-D-Galactosyl-diphosphoundecaprenol  (cytosol)

L-idonate degradation
1. D-Gluconate:NAD+ 5-oxidoreductase (rxn01276), EC 1.1.1.69
   NADH + H+ + 5-Dehydrogluconate => NAD + GLCN  (cytosol)
2. D-Gluconate:NADP+ 5-oxidoreductase (rxn01278), EC 1.1.1.69
   NADPH + H+ + 5-Dehydrogluconate => NADP + GLCN  (cytosol)

sedoheptulose bisphosphate bypass
1. ATP:Sedoheptulose 7-phosphate 1-phosphotransferase (rxn01343), EC 2.7.1.11
   ATP + Sedoheptulose7-phosphate => ADP + Sedoheptulose 1,7-bisphosphate  (cytosol)

L-lysine biosynthesis I
1. L-Aspartate-4-semialdehyde hydro-lyase (adding pyruvate and (rxn01644), EC 4.2.1.52
   Pyruvate + L-Aspartate4-semialdehyde => 2 H2O + H+ + Dihydrodipicolinate  (cytosol)

C5-Branched dibasic acid metabolism
1. Itaconate:CoA ligase (ADP-forming) (rxn01731), EC 6.2.1.5
   ATP + CoA + Itaconate <=> ADP + Phosphate + Itaconyl-CoA  (cytosol)
2. Succinyl-CoA:citramalate CoA-transferase (rxn02258), EC 2.8.3.7
   Succinyl-CoA + S-Citramalate <=> Succinate + L-Citramalyl-CoA  (cytosol)

Tryptophan metabolism
1. 3-Indoleacetonitrile aminohydrolase (rxn02219), EC 3.5.5.1
   2 H2O + 3-Indoleacetonitrile <=> NH3 + Indoleacetate  (cytosol)
2. Indole-3-acetamide amidohydrolase (rxn02222), EC 3.5.1.4
   H2O + Indole-3-acetamide => NH3 + Indoleacetate  (cytosol)

L-cysteine degradation III
1. 3-mercaptopyruvate:cyanide sulfurtransferase (rxn02230), EC 2.8.1.2
   HCN + Mercaptopyruvate <=> Pyruvate + H+ + Thiocyanate  (cytosol)

Lysine degradation
1. 5,10-Methylenetetrahydrofolate:glycine hydroxymethyltransferase (rxn02351), EC 2.1.2.1, 4.1.2.-
   Glycine + 4-Trimethylammoniobutanal <=> 3-Hydroxy-N6,N6,N6-trimethyl-L-lysine  (cytosol)

Benzoate degradation
1. 4-Carboxymuconolactone carboxy-lyase (rxn02483), EC 4.1.1.44
   H+ + 4-Carboxymuconolactone <=> CO2 + 3-oxoadipate-enol-lactone  (cytosol)
2. rxn03864, EC 1.1.1.-
   NADH + H+ + 2-Oxocyclohexane-1-carbonyl-CoA => NAD + 2-Hydroxycyclohexane-1-carboxyl-CoA  (cytosol)

superpathway of seleno-compound metabolism
1. O3-Acetyl-L-serine acetate-lyase (adding hydrogen sulfide) (rxn02571), EC 2.5.1.47
   O-Acetyl-L-serine + Selenide <=> Acetate + H+ + Selenocysteine  (cytosol)

D-Arginine and D-ornithine metabolism
1. D-threo-2,4-diaminopentanoate:NADP+ oxidoreductase(phosphorylating) (rxn02931), EC 1.2.1.12, 1.4.1.12
   H2O + NADP + 2,4-Diaminopentanoate <=> NADPH + NH3 + H+ + 2-Amino-4-oxopentanoate  (cytosol)

lactose degradation II
1. 3-Ketolactose galactohydrolase (rxn03273), EC 3.2.1.23
   H2O + 3-Ketolactose => beta-D-Glucose + 3-Keto-beta-D-galactose  (cytosol)

Selenocompound metabolism
1. Selenocystathionine L-homocysteine-lyase (deaminating) (rxn03379), EC 4.4.1.8
   H2O + Selenocystathionine => NH3 + Pyruvate + Selenohomocysteine  (cytosol)
2. Hydrogen selenide:NADP+ oxidoreductase (rxn11571), EC 1.8.1.-
   3 NADPH + 3 H+ + Selenite => 3 H2O + 3 NADP + Selenide  (cytosol)

Phenylpropanoid biosynthesis
1. beta-D-Glucosyl-2-coumarinate glucohydrolase (rxn03402), EC 3.2.1.21
   H2O + beta-D-Glucosyl-2-coumarinate => D-Glucose + 2-Coumarinate  (cytosol)
2. S-adenosyl-L-methionine:caffeoyl-CoA 3-O-methyltransferase (rxn04432), EC 2.1.1.104
   S-Adenosyl-L-methionine + 5-Hydroxyferuloyl-CoA <=> S-Adenosyl-homocysteine + H+ + Sinapoyl-CoA  (cytosol)

Caprolactam degradation
1. 6-Hydroxyhexanoate:NADP+ oxidoreductase (rxn03546), EC 1.1.1.2
   NADPH + H+ + 6-Oxohexanoate => NADP + 6-Hydroxyhexanoate  (cytosol)

Styrene degradation
1. AMID5 (rxn03839), EC 3.5.1.4
   H2O + Acrylamide => NH3 + Acrylate  (cytosol)
2. phenylacetonitrile aminohydrolase (rxn07645), EC 3.5.5.1
   NH3 + PACT => 2 H2O + H+ + Benzyl cyanide  (cytosol)

poly(ribitol phosphate) wall teichoic acid biosynthesis I (B. subtilis)
1. UDP-N-acetyl-D-mannosamine:N-acetyl-beta-D- (rxn03852), EC 2.4.1.187
   UDP-N-acetyl-D-mannosamine + Undecaprenyl diphospho N-acetyl-glucosamine <=> UDP + N-Acetyl-beta-D-mannosaminyl-1,4-N-acetyl-D- glucosaminyldiphosphoundecaprenol  (cytosol)

Aminobenzoate degradation
1. Acylamide aminohydrolase (rxn03869), EC 3.5.1.4
   H2O + Benzamide => NH3 + Benzoate  (cytosol)
2. Nitrile aminohydrolase (rxn03870), EC 3.5.5.1
   2 H2O + Cyanobenzene <=> NH3 + Benzoate  (cytosol)

Butirosin and neomycin biosynthesis
1. FMNH2:NAD+ oxidoreductase (rxn03974), EC 1.5.1.29
   NADH + FMN + H+ => NAD + FMNH2  (cytosol)
2. FMNH2:NADP+ oxidoreductase (rxn03975), EC 1.5.1.29
   NADPH + FMN + H+ => NADP + FMNH2  (cytosol)

Biosynthesis of ansamycins
1. sedoheptulose-7-phosphate:D-glyceraldehyde-3-phosphate (rxn04443), EC 2.2.1.1
   ribose-5-phosphate + Aminofructose 6-phosphate => Sedoheptulose7-phosphate + Iminoerythrose 4-phosphate  (cytosol)

Biosynthesis of vancomycin group antibiotics
1. rxn04480
   H+ + Pyridoxamine phosphate + dTDP 1-ester with (6R)-5,6-dihydro-4-hydroxy-6-methyl-5-oxo-2H-pyran <=> Pyridoxal phosphate + dTDP-3-amino-2,3,6-trideoxy-D-threo-hexopyranos-4-ulose  (cytosol)

Arachidonic acid metabolism
1. Glutathione: 5-HPETE oxidoreductase (rxn04840), EC 1.11.1.9
   2 GSH + 5(S)-HPETE => H2O + Oxidized glutathione + 5-HETE  (cytosol)
2. Glutathione: 15-HPETE oxidoreductase (rxn04841), EC 1.11.1.9
   2 GSH + 15(S)-HPETE => H2O + Oxidized glutathione + 15(S)-HETE  (cytosol)

colanic acid building blocks biosynthesis
1. rxn04865, EC 1.1.1.271
   GDP-4-dehydro-D-rhamnose <=> GDP-4-keto-6-L-deoxygalactose  (cytosol)

oxalate degradation II
1. formyl-CoA:oxalate CoA-transferase (rxn05044), EC 2.8.3.16
   Oxalate + Formyl-CoA <=> Formate + Oxalyl-CoA  (cytosol)

long-chain fatty acid activation
1. fatty-acid--CoA ligase (tetradecanoate) (rxn05736), EC 6.2.1.3
   ATP + CoA + H+ + Myristic acid => PPi + AMP + Myristoyl-CoA  (cytosol)

N-Glycan biosynthesis
1. GDPmannose:dolichyl-phosphate O-beta-D-mannosyltransferase (rxn05918), EC 2.4.1.83
   GDP-mannose + Dolichyl phosphate <=> GDP + Dolichyl phosphate D-mannose  (cytosol)

S-adenosyl-L-methionine cycle I
1. S-(5-deoxy-D-ribos-5-yl)-L-homocysteine homocysteine-lyase (rxn05958), EC 4.4.1.21
   S-Ribosylhomocysteine => Homocysteine + 4-5-dihydroxy-2-3-pentanedione  (cytosol)

Ether lipid metabolism
1. Acetyl-CoA:1-alkyl-sn-glycero-3-phosphate 2-O-acetyltransferase (rxn06664), EC 2.3.1.51
   Acyl-CoA + 1-Alkyl-sn-glycero-3-phosphate => CoA + 2-Acyl-1-alkyl-sn-glycero-3-phosphate  (cytosol)

Salmonella enterica serotype O:4 O antigen biosynthesis (group B1)
1. CDPabequose:D-mannosyl-L-rhamnosyl-D-galactose-1-diphospholipid (rxn06733), EC 2.4.1.60
   CDP-abequose + D-Mannosyl-L-rhamnosyl-D-galactose-1-diphospholipid <=> CDP + D-Abequosyl-D-mannosyl-rhamnosyl-D-galactose-1-diphospholipid  (cytosol)

Glycosphingolipid biosynthesis - ganglio series
1. N-Acetyl-D-galactosaminyl-(N-acetylneuraminyl)-D-galactosyl-D- (rxn06737), EC 3.2.1.52
   H2O + GM2 => N-Acetyl-D-chondrosamine + GM3  (cytosol)

Penicillin and cephalosporin biosynthesis
1. Penicillin hydrolase (rxn07099), EC 3.5.2.6
   H2O + Penam => H+ + Penicilloic acid  (cytosol)

UREA CYCLE
1. rxn07456, EC 6.3.5.5
   2 ATP + NH3 + H2CO3 => 2 ADP + Phosphate + H+ + Carbamoylphosphate  (cytosol)

vancomycin resistance I
1. D-Ala-D-Ala dipeptidase (rxn07466), EC 3.4.13.22, 3.4.17.14
   H2O + Ala-Ala <=> 2 D-Alanine  (cytosol)

Ascorbate and aldarate metabolism
1. rxn07489, EC 3.1.3.-
   H2O + L-Galactose 1-phosphate => Phosphate + H+ + L-Galactose  (cytosol)
2. rxn07490, EC 1.1.1.122
   NAD + L-Galactose <=> NADH + H+ + L-Galactono-1,4-lactone  (cytosol)

Biosynthesis of unsaturated fatty acids
1. rxn07573, EC 1.1.1.-
   NADPH + H+ + 3-Oxostearoyl-CoA => NADP + 3-Hydroxystearoyl-CoA  (cytosol)
2. rxn07575, EC 1.3.1.38
   NADPH + H+ + (2E)-Octadecenoyl-CoA => NADP + strcoa  (cytosol)

enterobacterial common antigen biosynthesis
1. UDP-N-acetylglucosamine:undecaprenylphosphate N-acetylglucosamine -1-phosphate transferase (rxn08040), EC 2.7.8.33
   UDP-N-acetylglucosamine + Undecaprenylphosphate <=> UMP + Undecaprenyl diphospho N-acetyl-glucosamine  (cytosol)

superpathway of fatty acid biosynthesis II (plant)
1. enoyl-[acyl-carrier-protein] reductase (NADH) (n-C16:0) (rxn08392), EC 1.3.1.9
   NADH + H+ + (2E)-Hexadecenoyl-[acp] => NAD + Palmitoyl-ACP  (cytosol)
2. fatty-acyl-ACP hydrolase (rxn08436), EC 3.1.2.14
   H2O + Palmitoyl-ACP => H+ + Palmitate + ACP  (cytosol)

palmitate biosynthesis I (animals and fungi)
1. enoyl-[acyl-carrier-protein] reductase (NADPH) (n-C16:0) (rxn08393), EC 1.3.1.10
   NADPH + H+ + (2E)-Hexadecenoyl-[acp] => NADP + Palmitoyl-ACP  (cytosol)

superpathway of branched chain amino acid biosynthesis
1. ketol-acid reductoisomerase (2-Acetolactate) (rxn08764), EC 1.1.1.86
   NADPH + H+ + 2-Aceto-2-hydroxybutanoate => NADP + 2,3-Dihydroxy-3-methylvalerate  (cytosol)

spermine and spermidine degradation I
1. Spermidine acetyltransferase (rxn09264), EC 2.3.1.57
   Acetyl-CoA + Spermidine => CoA + H+ + N1-Acetylspermidine  (cytosol)

1,5-anhydrofructose degradation
1. 1,5-anhydro-D-mannitol:NADP+ oxidoreductase (rxn11728), EC 1.1.1.292
   NADPH + H+ + 1,5-Anhydro-D-fructose => NADP + 1,5-Anhydro-D-mannitol  (cytosol)

Phosphonate and phosphinate metabolism
1. acetyl-CoA:demethylphosphinothricin N-acetyltransferase (rxn14043), EC 2.3.1.-, 2.3.1.183
   Acetyl-CoA + Demethylphosphinothricin <=> CoA + N-Adpt  (cytosol)

sulfide oxidation III (persulfide dioxygenase)
1. S-sulfanylglutathione:oxygen oxidoreductase (rxn14050), EC 1.13.11.18
   H2O + O2 + S-Sulfanylglutathione => GSH + Sulfite  (cytosol)

ketogluconate metabolism
1. 2-dehydro-L-idonate:NADP+ 5-oxidoreductase (rxn14063), EC 1.1.1.274
   NADP + L-Sorbosonate <=> NADPH + H+ + 2,5-diketo-D-gluconate  (cytosol)

ATP biosynthesis
1. ATP synthase (four protons for one ATP) (periplasm) (rxn08173), EC 3.6.3.14, 7.1.2.2
   ADP [cytosol] + Phosphate [cytosol] + 4 H+ [extracellularC] => H2O [cytosol] + ATP [cytosol] + 3 H+ [cytosol]

L-leucine degradation I
1. 4-Methyl-2-oxopentanoate:NAD+ oxidoreductase (rxn01207_1), EC 1.2.1.25
   ADP + Phosphate + Isovaleryl-CoA => ATP + CoA + Isovaleric acid  (cytosol)